genome-scale metabolic model for Pseudomonas aeruginosa PAO1 (medeirosfilho1/Integration-paeruginosa): Fatty acid degradation (part 15 of 17)
Organism: Pseudomonas aeruginosa PAO1
87 reactions and 54 genes.

(continued) (PA1737 and PA2815 and PA3426 and PA3454) or (PA1737 and PA2815 and PA3454) and PA4330 or (PA1737 and PA2815 and PA3454) and PA5188 or (PA1737 and PA2841 and PA2940 and PA4435) or (PA1737 and PA2841 and PA2940 and PA4994) or (PA1737 and PA2841 and foaB [PA3013] and PA4435) or (PA1737 and PA2841 and foaB [PA3013] and PA4994) or (PA1737 and PA2841 and PA3454 and PA4435) or (PA1737 and PA2841 and PA3454 and PA4994) or PA1737 and (PA2940 and faoA [PA3014] and PA4435) or PA1737 and (PA2940 and faoA [PA3014] and PA4994) or (PA1737 and PA2940 and PA3426 and PA4435) or (PA1737 and PA2940 and PA3426 and PA4994) or (PA1737 and PA2940 and PA4330 and PA4435) or (PA1737 and PA2940 and PA4330 and PA4994) or (PA1737 and PA2940 and PA4435) and PA5188 or (PA1737 and PA2940 and PA4994) and PA5188 or PA1737 and (foaB [PA3013] and faoA [PA3014] and PA4435) or PA1737 and (foaB [PA3013] and faoA [PA3014] and PA4994) or (PA1737 and foaB [PA3013] and PA3426 and PA4435) or (PA1737 and foaB [PA3013] and PA3426 and PA4994) or (PA1737 and foaB [PA3013] and PA4330 and PA4435) or (PA1737 and foaB [PA3013] and PA4330 and PA4994) or (PA1737 and foaB [PA3013] and PA4435) and PA5188 or (PA1737 and foaB [PA3013] and PA4994) and PA5188 or PA1737 and (faoA [PA3014] and PA3454 and PA4435) or PA1737 and (faoA [PA3014] and PA3454 and PA4994) or (PA1737 and PA3426 and PA3454 and PA4435) or (PA1737 and PA3426 and PA3454 and PA4994) or (PA1737 and PA3454 and PA4330 and PA4435) or (PA1737 and PA3454 and PA4330 and PA4994) or (PA1737 and PA3454 and PA4435) and PA5188 or (PA1737 and PA3454 and PA4994) and PA5188 or PA1748 and (PA2550 and PA2940 and faoA [PA3014]) or (PA1748 and PA2550 and PA2940 and PA5188) or PA1748 and (PA2550 and foaB [PA3013] and faoA [PA3014]) or (PA1748 and PA2550 and foaB [PA3013] and PA5188) or PA1748 and (PA2550 and faoA [PA3014] and PA3454) or (PA1748 and PA2550 and PA3454 and PA5188) or PA1748 and (PA2815 and PA2940 and faoA [PA3014]) or (PA1748 and PA2815 and PA2940 and PA5188) or PA1748 and (PA2815 and foaB [PA3013] and faoA [PA3014]) or (PA1748 and PA2815 and foaB [PA3013] and PA5188) or PA1748 and (PA2815 and faoA [PA3014] and PA3454) or (PA1748 and PA2815 and PA3454 and PA5188) or PA1748 and (PA2940 and faoA [PA3014] and PA4435) or PA1748 and (PA2940 and faoA [PA3014] and PA4994) or (PA1748 and PA2940 and PA4435 and PA5188) or (PA1748 and PA2940 and PA4994 and PA5188) or PA1748 and (foaB [PA3013] and faoA [PA3014] and PA4435) or PA1748 and (foaB [PA3013] and faoA [PA3014] and PA4994) or (PA1748 and foaB [PA3013] and PA4435 and PA5188) or (PA1748 and foaB [PA3013] and PA4994 and PA5188) or PA1748 and (faoA [PA3014] and PA3454 and PA4435) or PA1748 and (faoA [PA3014] and PA3454 and PA4994) or (PA1748 and PA3454 and PA4435 and PA5188) or (PA1748 and PA3454 and PA4994 and PA5188) or PA1821 and (PA2550 and PA2940 and faoA [PA3014]) or (PA1821 and PA2550 and PA2940 and PA5188) or PA1821 and (PA2550 and foaB [PA3013] and faoA [PA3014]) or (PA1821 and PA2550 and foaB [PA3013] and PA5188) or PA1821 and (PA2550 and faoA [PA3014] and PA3454) or (PA1821 and PA2550 and PA3454 and PA5188) or PA1821 and (PA2815 and PA2940 and faoA [PA3014]) or (PA1821 and PA2815 and PA2940 and PA5188) or PA1821 and (PA2815 and foaB [PA3013] and faoA [PA3014]) or (PA1821 and PA2815 and foaB [PA3013] and PA5188) or PA1821 and (PA2815 and faoA [PA3014] and PA3454) or (PA1821 and PA2815 and PA3454 and PA5188) or PA1821 and (PA2940 and faoA [PA3014] and PA4435) or PA1821 and (PA2940 and faoA [PA3014] and PA4994) or (PA1821 and PA2940 and PA4435 and PA5188) or (PA1821 and PA2940 and PA4994 and PA5188) or PA1821 and (foaB [PA3013] and faoA [PA3014] and PA4435) or PA1821 and (foaB [PA3013] and faoA [PA3014] and PA4994) or (PA1821 and foaB [PA3013] and PA4435 and PA5188) or (PA1821 and foaB [PA3013] and PA4994 and PA5188) or PA1821 and (faoA [PA3014] and PA3454 and PA4435) or PA1821 and (faoA [PA3014] and PA3454 and PA4994) or (PA1821 and PA3454 and PA4435 and PA5188) or (PA1821 and PA3454 and PA4994 and PA5188) or (PA2550 and PA2767 and PA2940 and faoA [PA3014]) or (PA2550 and PA2767 and PA2940 and PA5188) or (PA2550 and PA2767 and foaB [PA3013] and faoA [PA3014]) or (PA2550 and PA2767 and foaB [PA3013] and PA5188) or (PA2550 and PA2767 and faoA [PA3014] and PA3454) or (PA2550 and PA2767 and PA3454 and PA5188) or (PA2550 and PA2841 and PA2940 and faoA [PA3014]) or (PA2550 and PA2841 and PA2940 and PA5188) or (PA2550 and PA2841 and foaB [PA3013] and faoA [PA3014]) or (PA2550 and PA2841 and foaB [PA3013] and PA5188) or (PA2550 and PA2841 and faoA [PA3014] and PA3454) or (PA2550 and PA2841 and PA3454 and PA5188) or (PA2550 and PA2940 and faoA [PA3014]) and PA3426 or (PA2550 and PA2940 and faoA [PA3014]) and PA4330 or (PA2550 and PA2940 and faoA [PA3014]) and PA5188 or (PA2550 and PA2940 and PA3426 and PA5188) or (PA2550 and PA2940 and PA4330 and PA5188) or (PA2550 and foaB [PA3013] and faoA [PA3014]) and PA3426 or (PA2550 and foaB [PA3013] and faoA [PA3014]) and PA4330 or (PA2550 and foaB [PA3013] and faoA [PA3014]) and PA5188 or (PA2550 and foaB [PA3013] and PA3426 and PA5188) or (PA2550 and foaB [PA3013] and PA4330 and PA5188) or (PA2550 and faoA [PA3014] and PA3426 and PA3454) or (PA2550 and faoA [PA3014] and PA3454) and PA4330 or (PA2550 and faoA [PA3014] and PA3454) and PA5188 or (PA2550 and PA3426 and PA3454 and PA5188) or (PA2550 and PA3454 and PA4330 and PA5188) or PA2767 and (PA2815 and PA2940 and faoA [PA3014]) or (PA2767 and PA2815 and PA2940 and PA5188) or PA2767 and (PA2815 and foaB [PA3013] and faoA [PA3014]) or (PA2767 and PA2815 and foaB [PA3013] and PA5188) or PA2767 and (PA2815 and faoA [PA3014] and PA3454) or (PA2767 and PA2815 and PA3454 and PA5188) or PA2767 and (PA2940 and faoA [PA3014] and PA4435) or PA2767 and (PA2940 and faoA [PA3014] and PA4994) or (PA2767 and PA2940 and PA4435 and PA5188) or (PA2767 and PA2940 and PA4994 and PA5188) or PA2767 and (foaB [PA3013] and faoA [PA3014] and PA4435) or PA2767 and (foaB [PA3013] and faoA [PA3014] and PA4994) or (PA2767 and foaB [PA3013] and PA4435 and PA5188) or (PA2767 and foaB [PA3013] and PA4994 and PA5188) or PA2767 and (faoA [PA3014] and PA3454 and PA4435) or PA2767 and (faoA [PA3014] and PA3454 and PA4994) or (PA2767 and PA3454 and PA4435 and PA5188) or (PA2767 and PA3454 and PA4994 and PA5188) or (PA2815 and PA2841 and PA2940 and faoA [PA3014]) or (PA2815 and PA2841 and PA2940 and PA5188) or (PA2815 and PA2841 and foaB [PA3013] and faoA [PA3014]) or (PA2815 and PA2841 and foaB [PA3013] and PA5188) or (PA2815 and PA2841 and faoA [PA3014] and PA3454) or (PA2815 and PA2841 and PA3454 and PA5188) or (PA2815 and PA2940 and faoA [PA3014]) and PA3426 or (PA2815 and PA2940 and faoA [PA3014]) and PA4330 or (PA2815 and PA2940 and faoA [PA3014]) and PA5188 or (PA2815 and PA2940 and PA3426 and PA5188) or (PA2815 and PA2940 and PA4330 and PA5188) or (PA2815 and foaB [PA3013] and faoA [PA3014]) and PA3426 or (PA2815 and foaB [PA3013] and faoA [PA3014]) and PA4330 or (PA2815 and foaB [PA3013] and faoA [PA3014]) and PA5188 or (PA2815 and foaB [PA3013] and PA3426 and PA5188) or (PA2815 and foaB [PA3013] and PA4330 and PA5188) or (PA2815 and faoA [PA3014] and PA3426 and PA3454) or (PA2815 and faoA [PA3014] and PA3454) and PA4330 or (PA2815 and faoA [PA3014] and PA3454) and PA5188 or (PA2815 and PA3426 and PA3454 and PA5188) or (PA2815 and PA3454 and PA4330 and PA5188) or PA2841 and (PA2940 and faoA [PA3014] and PA4435) or PA2841 and (PA2940 and faoA [PA3014] and PA4994) or (PA2841 and PA2940 and PA4435 and PA5188) or (PA2841 and PA2940 and PA4994 and PA5188) or PA2841 and (foaB [PA3013] and faoA [PA3014] and PA4435) or PA2841 and (foaB [PA3013] and faoA [PA3014] and PA4994) or (PA2841 and foaB [PA3013] and PA4435 and PA5188) or (PA2841 and foaB [PA3013] and PA4994 and PA5188) or PA2841 and (faoA [PA3014] and PA3454 and PA4435) or PA2841 and (faoA [PA3014] and PA3454 and PA4994) or (PA2841 and PA3454 and PA4435 and PA5188) or (PA2841 and PA3454 and PA4994 and PA5188) or (PA2940 and faoA [PA3014] and PA3426 and PA4435) or (PA2940 and faoA [PA3014] and PA3426 and PA4994) or (PA2940 and faoA [PA3014] and PA4330 and PA4435) or (PA2940 and faoA [PA3014] and PA4330 and PA4994) or (PA2940 and faoA [PA3014] and PA4435) and PA5188 or (PA2940 and faoA [PA3014] and PA4994) and PA5188 or (PA2940 and PA3426 and PA4435 and PA5188) or (PA2940 and PA3426 and PA4994 and PA5188) or (PA2940 and PA4330 and PA4435 and PA5188) or (PA2940 and PA4330 and PA4994 and PA5188) or (foaB [PA3013] and faoA [PA3014] and PA3426 and PA4435) or (foaB [PA3013] and faoA [PA3014] and PA3426 and PA4994) or (foaB [PA3013] and faoA [PA3014] and PA4330 and PA4435) or (foaB [PA3013] and faoA [PA3014] and PA4330 and PA4994) or (foaB [PA3013] and faoA [PA3014] and PA4435) and PA5188 or (foaB [PA3013] and faoA [PA3014] and PA4994) and PA5188 or (foaB [PA3013] and PA3426 and PA4435 and PA5188) or (foaB [PA3013] and PA3426 and PA4994 and PA5188) or (foaB [PA3013] and PA4330 and PA4435 and PA5188) or (foaB [PA3013] and PA4330 and PA4994 and PA5188) or (faoA [PA3014] and PA3426 and PA3454 and PA4435) or (faoA [PA3014] and PA3426 and PA3454 and PA4994) or (faoA [PA3014] and PA3454 and PA4330 and PA4435) or (faoA [PA3014] and PA3454 and PA4330 and PA4994) or (faoA [PA3014] and PA3454 and PA4435) and PA5188 or (faoA [PA3014] and PA3454 and PA4994) and PA5188 or (PA3426 and PA3454 and PA4435 and PA5188) or (PA3426 and PA3454 and PA4994 and PA5188) or (PA3454 and PA4330 and PA4435 and PA5188) or (PA3454 and PA4330 and PA4994 and PA5188)
   Note: PROTEIN_ASSOCIATION: (PA0879 or PA1187 or PA1535 or PA2550 or PA4435 or PA4994 or PA2815) and (PA0744 or PA0745 or PA1021 or PA1240 or PA1629 or PA1737 or PA1748 or PA1821 or PA2767 or PA2841 or FaoA or PA3426 or PA4330) and (PA1737 or FaoA or PA5188) and (PA2940 or FoaB or PA3454)
PROTEIN_CLASS: 2.3.1.16|1.1.1.35|4.2.1.17|1.3.8.7|1.3.99.-
SOURCE: Curation
DGR: null
DGR_ERROR: null
KEGG: null
METACYC: null
BIGG: null
IMO1056: null
KEGG_PATHWAY: null
METACYC_PATHWAY: null
MODELSEED_PATHWAY: null
REFERENCES: null